G cgb00900 in Corynebacterium glutamicum ATCC 13032
Subsystem of cglutamicum_growth_product_cost (HamedRst/GEM-engine), a genome-scale metabolic model of Corynebacterium glutamicum ATCC 13032. It holds 18 reactions and 15 genes.

1. 3-oxoadipyl-CoA thiolase (3OXCOAT), EC 2.3.1.174, 2.3.1.16
   3-Oxoadipyl-CoA + Coenzyme A => Succinyl-CoA + Acetyl-CoA  (cytosol)
   Genes: lcl_NC_006958_1_prot_WP_003859251_1_2275

2. Acetyl-CoA C-acetyltransferase (ACACT1r), EC 2.3.1.9
   2 Acetyl-CoA <=> Coenzyme A + Acetoacetyl-CoA  (cytosol)
   Genes: lcl_NC_006958_1_prot_WP_003859251_1_2275

3. Acetyl-CoA C-acyltransferase (butanoyl-CoA) (r) (ACACT2r), EC 2.3.1.16, 2.3.1.9
   Butanoyl-CoA + Acetyl-CoA <=> Coenzyme A + 3-Oxohexanoyl-CoA  (cytosol)
   Genes: lcl_NC_006958_1_prot_WP_003859251_1_2275

4. 1-deoxy-D-xylulose 5-phosphate synthase (DXPS), EC 2.2.1.7
   Glyceraldehyde 3-phosphate + Pyruvate + H+ => 1-deoxy-D-xylulose 5-phosphate + CO2  (cytosol)
   Genes: lcl_NC_006958_1_prot_WP_011014741_1_1801

5. 1-deoxy-D-xylulose reductoisomerase (DXPRIi), EC 1.1.1.267
   1-deoxy-D-xylulose 5-phosphate + H+ + Nicotinamide adenine dinucleotide phosphate - reduced => 2-C-methyl-D-erythritol 4-phosphate + Nicotinamide adenine dinucleotide phosphate  (cytosol)
   Genes: lcl_NC_006958_1_prot_WP_011014825_1_1913

6. 2-C-methyl-D-erythritol 4-phosphate cytidylyltransferase (MEPCT), EC 2.7.7.60
   2-C-methyl-D-erythritol 4-phosphate + H+ + CTP => 4-(cytidine 5'-diphospho)-2-C-methyl-D-erythritol + Diphosphate  (cytosol)
   Genes: lcl_NC_006958_1_prot_WP_011015289_1_2537

7. 4-(cytidine 5'-diphospho)-2-C-methyl-D-erythritol kinase (CDPMEK), EC 2.7.1.148
   ATP + 4-(cytidine 5'-diphospho)-2-C-methyl-D-erythritol => H+ + ADP + 2-phospho-4-(cytidine 5'-diphospho)-2-C-methyl-D-erythritol  (cytosol)
   Genes: lcl_NC_006958_1_prot_WP_011013967_1_884

8. 2-C-methyl-D-erythritol 2,4-cyclodiphosphate synthase (MECDPS), EC 4.6.1.12
   2-phospho-4-(cytidine 5'-diphospho)-2-C-methyl-D-erythritol => CMP + 2-C-methyl-D-erythritol 2,4-cyclodiphosphate  (cytosol)
   Genes: lcl_NC_006958_1_prot_WP_011015288_1_2536

9. 2C-methyl-D-erythritol 2,4 cyclodiphosphate dehydratase (MECDPDH2)
   Nicotinamide adenine dinucleotide - reduced + 2-C-methyl-D-erythritol 2,4-cyclodiphosphate => Nicotinamide adenine dinucleotide + H2O + 1-hydroxy-2-methyl-2-(E)-butenyl 4-diphosphate  (cytosol)
   Genes: lcl_NC_006958_1_prot_WP_003857537_1_1911

10. 1-hydroxy-2-methyl-2-(E)-butenyl 4-diphosphate reductase (dmpp) (DMPPS), EC 1.17.1.2
   Nicotinamide adenine dinucleotide - reduced + 1-hydroxy-2-methyl-2-(E)-butenyl 4-diphosphate + H+ => Nicotinamide adenine dinucleotide + H2O + Dimethylallyl diphosphate  (cytosol)
   Genes: lcl_NC_006958_1_prot_WP_004568094_1_994 or lcl_NC_006958_1_prot_WP_011014303_1_1318

11. Dimethylallyltranstransferase (DMATT), EC 2.5.1.1
   Dimethylallyl diphosphate + Isopentenyl diphosphate => Geranyl diphosphate + Diphosphate  (cytosol)
   Genes: lcl_NC_006958_1_prot_WP_011013676_1_461 or lcl_NC_006958_1_prot_WP_011265892_1_2065

12. Geranyltranstransferase (GRTT), EC 2.5.1.10
   Geranyl diphosphate + Isopentenyl diphosphate => Farnesyl diphosphate + Diphosphate  (cytosol)
   Genes: lcl_NC_006958_1_prot_WP_003856785_1_963 or lcl_NC_006958_1_prot_WP_011013676_1_461 or lcl_NC_006958_1_prot_WP_011015115_1_2310 or lcl_NC_006958_1_prot_WP_011265892_1_2065

13. Octaprenyl pyrophosphate synthase (OCTDPS), EC 2.5.1.90
   Farnesyl diphosphate + 5 Isopentenyl diphosphate => All-trans-Octaprenyl diphosphate + 5 Diphosphate  (cytosol)
   Genes: lcl_NC_006958_1_prot_WP_011013676_1_461

14. Isopentenyl-diphosphate D-isomerase (IPDDI), EC 5.3.3.2
   Isopentenyl diphosphate <=> Dimethylallyl diphosphate  (cytosol)
   Genes: lcl_NC_006958_1_prot_WP_020948619_1_2188

15. 1-hydroxy-2-methyl-2-(E)-butenyl 4-diphosphate reductase (ipdp) (IPDPS), EC 1.17.1.2
   Nicotinamide adenine dinucleotide - reduced + H+ + 1-hydroxy-2-methyl-2-(E)-butenyl 4-diphosphate => Isopentenyl diphosphate + Nicotinamide adenine dinucleotide + H2O  (cytosol)
   Genes: lcl_NC_006958_1_prot_WP_004568094_1_994 or lcl_NC_006958_1_prot_WP_011014303_1_1318

16. Undecaprenyl-diphosphate synthase (UDPDPS)
   Isopentenyl diphosphate + All trans Decaprenyl diphosphate => Undecaprenyl diphosphate + Diphosphate  (cytosol)
   Genes: lcl_NC_006958_1_prot_WP_011015010_1_2167

17. UDPDPS2
   Isopentenyl diphosphate + (E,E,E,E,E,E,E,Z,Z) Decaprenyl diphosphate => Undecaprenyl diphosphate + Diphosphate  (cytosol)
   Genes: lcl_NC_006958_1_prot_WP_011015010_1_2167

18. 2C-methyl-D-erythritol 2,4 cyclodiphosphate dehydratase (MECDPDH4)
   Ferredoxin (reduced form 4:2) + H+ + 2-C-methyl-D-erythritol 2,4-cyclodiphosphate => H2O + 1-hydroxy-2-methyl-2-(E)-butenyl 4-diphosphate + Ferredoxin (oxidized form 4:2)  (cytosol)
   Genes: lcl_NC_006958_1_prot_WP_003857537_1_1911